Fatty acid biosynthesis in Escherichia coli KTE171
Subsystem of AGORA2 Escherichia coli KTE171, a genome-scale metabolic model of Escherichia coli KTE171, version 2.01. It holds 3 reactions and 2 genes.

1. 3-Hydroxy-OPC4-CoA :NAD+ Oxidoreductase (HOPC4OR)
   3-Hydroxy-OPC4-CoA + NAD+ ⇌ 3-Oxo-OPC4-CoA + H+ + NADH  (cytosol)
   Genes: A31Q_RS07770 or A31Q_RS00680

2. 3-Hydroxy-OPC6-CoA:NAD+ Oxidoreductase (HOPC6OR)
   3-Hydroxy-OPC6-CoA + NAD+ ⇌ 3-Oxo-OPC6-CoA + H+ + NADH  (cytosol)
   Genes: A31Q_RS07770 or A31Q_RS00680

3. 3-Hydroxy-OPC8-CoA:NAD+ Oxidoreductase (HOPC8OR)
   3-Hydroxy-OPC8-CoA + NAD+ ⇌ 3-Oxo-OPC8-CoA + H+ + NADH  (cytosol)
   Genes: A31Q_RS07770 or A31Q_RS00680

Genes: A31Q_RS07770, A31Q_RS00680